D-galactose degradation I (Leloir pathway) in Streptococcus equinus
Subsystem of Generated by homology with MetaCyc database (JunGeng/Microbiota-D3), a genome-scale metabolic model of Streptococcus equinus. It holds 3 reactions and 3 genes.

1. mutarotase;galactose-1-epimerase;Aldose 1-epimerase;aldose-1-epimerase (ALDOSE1EPIM-RXN), EC 5.1.3.3
   beta-D-galactopyranose <-> alpha-D-galactopyranose  (system)
   Genes: WP_045798287.1
   Rhea 28678

2. galactokinase (GALACTOKIN-RXN), EC 2.7.1.6
   alpha-D-galactopyranose + ATP <-> ADP + alpha-D-galactose 1-phosphate + H+  (system)
   Genes: WP_021141595.1
   Rhea 13556; KEGG R01092

3. UDP-glucose 4-epimerase;UDP-galactose 4-epimerase;UDP-D-glucose/UDP-D-galactose 4-epimerase;UDP-glucose-4-epimerase (UDPGLUCEPIM-RXN), EC 5.1.3.2
   UDP-alpha-D-glucose <-> UDP-alpha-D-galactose  (system)
   Genes: galE
   Rhea 22171; KEGG R00291

Genes: WP_021141595.1, WP_045798287.1, galE